colupulone and cohumulone biosynthesis in Phenylobacterium zucineum
Subsystem of Phenylobacterium-zucineum (paromita98/RECONSTRUCTION-OF-GENOME-SCALE-METABOLIC-MODEL), a genome-scale metabolic model of Phenylobacterium zucineum. It holds 3 reactions and 2 genes.

1. Acetate:CoA ligase (AMP-forming), EC 6.2.1.1
   ATP + CoA + Acetate -> H+ + AMP + PPi + Acetyl-CoA  (cytosol)
   Genes: NC_011144_1_3239391_3241313 or NC_011144_1_3860607_3862535

2. ATP:acetate adenylyltransferase, EC 6.2.1.1
   ATP + Acetate -> PPi + Acetyl adenylate  (cytosol)
   Genes: NC_011144_1_3239391_3241313 or NC_011144_1_3860607_3862535

3. acetyl adenylate:CoA acetyltransferase, EC 6.2.1.1
   CoA + Acetyl adenylate -> H+ + AMP + Acetyl-CoA  (cytosol)
   Genes: NC_011144_1_3239391_3241313 or NC_011144_1_3860607_3862535